A KEGG organism pathway
Organism: Enterobacter asburiae L1 (Prokaryotes > Bacteria > Enterobacteria > Enterobacter) (part 2 of 3)
Derived from the reference map by orthology, which does not show that the pathway is active here.

## Reaction sequence 19
Step 1: Chorismate <=> 4-Hydroxybenzoate. 4-Hydroxybenzoate + Pyruvate <=> Chorismate (R01302, EC 4.1.3.40). Catalysed by chorismate lyase: ubiC (DI57_17230).
Step 2: 4-Hydroxybenzoate + all-trans-Polyprenyl diphosphate <=> 4-Hydroxy-3-polyprenylbenzoate. all-trans-Polyprenyl diphosphate + 4-Hydroxybenzoate <=> 4-Hydroxy-3-polyprenylbenzoate + Diphosphate (R05000, EC 2.5.1.39). Catalysed by 4-hydroxybenzoate polyprenyltransferase: ubiA (DI57_17225).
Step 3: 4-Hydroxy-3-polyprenylbenzoate <=> 2-Polyprenylphenol. 2-Polyprenylphenol + CO2 <=> 4-Hydroxy-3-polyprenylbenzoate (R04985, EC 4.1.1.98). Catalysed by flavin prenyltransferase: DI57_01545, DI57_03590.
Step 4: 2-Polyprenylphenol <=> 2-Polyprenyl-6-hydroxyphenol. 2-Polyprenylphenol + NADPH + H+ + Oxygen <=> 2-Polyprenyl-6-hydroxyphenol + NADP+ + H2O (R08768, EC 1.14.13.240). Catalysed by 2-polyprenylphenol 6-hydroxylase: DI57_00820.
Step 5: 2-Polyprenyl-6-hydroxyphenol <=> 2-Polyprenyl-6-methoxyphenol. 2-Polyprenyl-6-hydroxyphenol + S-Adenosyl-L-methionine <=> 2-Polyprenyl-6-methoxyphenol + S-Adenosyl-L-homocysteine (R08769, EC 2.1.1.222). Catalysed by 2-polyprenyl-6-hydroxyphenyl methylase / 3-demethylubiquinone-9 3-methyltransferase: DI57_03895.
Step 6: 2-Polyprenyl-6-methoxyphenol <=> 2-Methoxy-6-all-trans-polyprenyl-1,4-benzoquinol. 2-Polyprenyl-6-methoxyphenol + Oxygen <=> 2-Methoxy-6-all-trans-polyprenyl-1,4-benzoquinol + H2O (R12658, EC 1.14.13.-). Catalysed by 2-octaprenyl-6-methoxyphenol hydroxylase: DI57_00815.
Step 7: 2-Methoxy-6-all-trans-polyprenyl-1,4-benzoquinol <=> 5-Methoxy-2-methyl-3-(all-trans-polyprenyl)benzene-1,4-diol. S-Adenosyl-L-methionine + 2-Methoxy-6-all-trans-polyprenyl-1,4-benzoquinol <=> S-Adenosyl-L-homocysteine + 5-Methoxy-2-methyl-3-(all-trans-polyprenyl)benzene-1,4-diol (R09737, EC 2.1.1.201). Catalysed by demethylmenaquinone methyltransferase / 2-methoxy-6-polyprenyl-1,4-benzoquinol methylase: ubiE.
Step 8: 5-Methoxy-2-methyl-3-(all-trans-polyprenyl)benzene-1,4-diol <=> 3-Demethylubiquinol. 5-Methoxy-2-methyl-3-(all-trans-polyprenyl)benzene-1,4-diol + Reduced acceptor + Oxygen <=> 3-Demethylubiquinol + Acceptor + H2O (R12067, EC 1.14.99.60). Catalysed by 3-demethoxyubiquinol 3-hydroxylase: ubiF (DI57_12535).
Step 9: 3-Demethylubiquinol <=> Ubiquinol. S-Adenosyl-L-methionine + 3-Demethylubiquinol <=> S-Adenosyl-L-homocysteine + Ubiquinol (R12657, EC 2.1.1.64). Catalysed by 2-polyprenyl-6-hydroxyphenyl methylase / 3-demethylubiquinone-9 3-methyltransferase: DI57_03895.

## Reaction sequence 20
Step 1: Chorismate <=> 4-Hydroxybenzoate. Reaction R01302 (ubiC), as in step 1 of reaction sequence 19.
Step 2: 4-Hydroxybenzoate + all-trans-Polyprenyl diphosphate <=> 4-Hydroxy-3-polyprenylbenzoate. Reaction R05000 (ubiA), as in step 2 of reaction sequence 19.
Step 3: 4-Hydroxy-3-polyprenylbenzoate <=> 2-Polyprenylphenol. Reaction R04985 (DI57_01545, DI57_03590), as in step 3 of reaction sequence 19.
Step 4: 2-Polyprenylphenol <=> 2-Polyprenyl-6-hydroxyphenol. 2-Polyprenylphenol + Prephenate + Acceptor <=> 2-Polyprenyl-6-hydroxyphenol + Phenylpyruvate + CO2 + Reduced acceptor (R13439, EC 1.97.1.15). Catalysed by 2-(all-trans-polyprenyl)phenol 6-hydroxylase (prephenate) UbiU: DI57_21180; 2-(all-trans-polyprenyl)phenol 6-hydroxylase (prephenate) UbiV: DI57_21175.
Step 5: 2-Polyprenyl-6-hydroxyphenol <=> 2-Polyprenyl-6-methoxyphenol. Reaction R08769 (DI57_03895), as in step 5 of reaction sequence 19.
Step 6: 2-Polyprenyl-6-methoxyphenol <=> 2-Methoxy-6-all-trans-polyprenyl-1,4-benzoquinol. 2-Polyprenyl-6-methoxyphenol + Prephenate + Acceptor <=> 2-Methoxy-6-all-trans-polyprenyl-1,4-benzoquinol + Phenylpyruvate + CO2 + Reduced acceptor (R13440, EC 1.97.1.15). Catalysed by 2-(all-trans-polyprenyl)phenol 6-hydroxylase (prephenate) UbiU: DI57_21180; 2-(all-trans-polyprenyl)phenol 6-hydroxylase (prephenate) UbiV: DI57_21175.
Step 7: 2-Methoxy-6-all-trans-polyprenyl-1,4-benzoquinol <=> 5-Methoxy-2-methyl-3-(all-trans-polyprenyl)benzene-1,4-diol. Reaction R09737 (ubiE), as in step 7 of reaction sequence 19.
Step 8: 5-Methoxy-2-methyl-3-(all-trans-polyprenyl)benzene-1,4-diol <=> 3-Demethylubiquinol. 5-Methoxy-2-methyl-3-(all-trans-polyprenyl)benzene-1,4-diol + Prephenate + Acceptor <=> 3-Demethylubiquinol + Phenylpyruvate + CO2 + Reduced acceptor (R13441, EC 1.97.1.15). Catalysed by 2-(all-trans-polyprenyl)phenol 6-hydroxylase (prephenate) UbiU: DI57_21180; 2-(all-trans-polyprenyl)phenol 6-hydroxylase (prephenate) UbiV: DI57_21175.
Step 9: 3-Demethylubiquinol <=> Ubiquinol. Reaction R12657 (DI57_03895), as in step 9 of reaction sequence 19.

## Reaction sequence 21 (genes listed for only part of it)
Step 1: L-Aspartate <=> 4-Phospho-L-aspartate. Reaction R00480 (DI57_17300, thrA, metL), as in step 1 of reaction sequence 11.
Step 2: 4-Phospho-L-aspartate <=> L-Aspartate 4-semialdehyde. Reaction R02291 (DI57_19995), as in step 2 of reaction sequence 11.
Step 3: L-Aspartate 4-semialdehyde <=> (2S,4S)-4-Hydroxy-2,3,4,5-tetrahydrodipicolinate. L-Aspartate 4-semialdehyde + Pyruvate <=> (2S,4S)-4-Hydroxy-2,3,4,5-tetrahydrodipicolinate + H2O (R10147, EC 4.3.3.7). Catalysed by 4-hydroxy-tetrahydrodipicolinate synthase: DI57_03025, DI57_21485.
Step 4: (2S,4S)-4-Hydroxy-2,3,4,5-tetrahydrodipicolinate <=> 2,3,4,5-Tetrahydrodipicolinate. 2,3,4,5-Tetrahydrodipicolinate + NAD+ + H2O <=> (2S,4S)-4-Hydroxy-2,3,4,5-tetrahydrodipicolinate + NADH + H+ (R04198, EC 1.17.1.8). Catalysed by 4-hydroxy-tetrahydrodipicolinate reductase: DI57_15155. Alternatively: 2,3,4,5-Tetrahydrodipicolinate + NADP+ + H2O <=> (2S,4S)-4-Hydroxy-2,3,4,5-tetrahydrodipicolinate + NADPH + H+ (R04199, EC 1.17.1.8). Catalysed by 4-hydroxy-tetrahydrodipicolinate reductase: DI57_15155.
Step 5: 2,3,4,5-Tetrahydrodipicolinate <=> LL-2,6-Diaminoheptanedioate. Reaction R07613. No gene is listed for this step.
Step 6: LL-2,6-Diaminoheptanedioate <=> meso-2,6-Diaminoheptanedioate (R02735, EC 5.1.1.7). Catalysed by diaminopimelate epimerase: dapF (DI57_19400).
Step 7: meso-2,6-Diaminoheptanedioate <=> L-Lysine. meso-2,6-Diaminoheptanedioate <=> L-Lysine + CO2 (R00451, EC 4.1.1.20). Catalysed by diaminopimelate decarboxylase: DI57_01140.

## Reaction sequence 22 (genes listed for only part of it)
Step 1: Ammonia <=> L-Glutamine. ATP + L-Glutamate + Ammonia <=> ADP + Orthophosphate + L-Glutamine (R00253, EC 6.3.1.2). Catalysed by glutamine synthetase: glnA (DI57_18775).
Step 2: L-Glutamine <=> Carbamoyl phosphate. 2 ATP + L-Glutamine + HCO3- + H2O <=> 2 ADP + Orthophosphate + L-Glutamate + Carbamoyl phosphate (R00575, EC 6.3.5.5). Catalysed by carbamoyl-phosphate synthase large subunit: carB (DI57_15145); carbamoyl-phosphate synthase small subunit: DI57_15150.
Step 3: Carbamoyl phosphate <=> L-Citrulline. Carbamoyl phosphate + L-Ornithine <=> Orthophosphate + L-Citrulline (R01398, EC 2.1.3.3). Catalysed by ornithine carbamoyltransferase: DI57_16020, DI57_16065.
Step 4: L-Citrulline <=> N-(L-Arginino)succinate. ATP + L-Citrulline + L-Aspartate <=> AMP + Diphosphate + N-(L-Arginino)succinate (R01954, EC 6.3.4.5). Catalysed by argininosuccinate synthase: DI57_21110.
Step 5: N-(L-Arginino)succinate <=> L-Arginine. N-(L-Arginino)succinate <=> Fumarate + L-Arginine (R01086, EC 4.3.2.1). Catalysed by argininosuccinate lyase: DI57_19125.
Step 6: L-Arginine <=> CO2 + Ammonia. Reaction R13308. No gene is listed for this step.

## Reaction sequence 23 (genes listed for only part of it)
Step 1: D-Glucose 1-phosphate <=> dTDP-glucose. dTTP + D-Glucose 1-phosphate <=> Diphosphate + dTDP-glucose (R02328, EC 2.7.7.24). Catalysed by glucose-1-phosphate thymidylyltransferase: DI57_04675.
Step 2: dTDP-glucose <=> dTDP-4-oxo-6-deoxy-D-glucose. dTDP-glucose <=> dTDP-4-oxo-6-deoxy-D-glucose + H2O (R06513, EC 4.2.1.46). Catalysed by dTDP-glucose 4,6-dehydratase: DI57_04620.
Step 3: dTDP-4-oxo-6-deoxy-D-glucose <=> dTDP-4-dehydro-beta-L-rhamnose (R06514, EC 5.1.3.13). Catalysed by dTDP-4-dehydrorhamnose 3,5-epimerase: DI57_04640.
Step 4: dTDP-4-dehydro-beta-L-rhamnose <=> dTDP-L-rhamnose. Reaction R02777. No gene is listed for this step.

## Further reactions
* 3-Oxo-OPC8-CoA <=> OPC6-CoA. OPC6-CoA + Acetyl-CoA <=> CoA + 3-Oxo-OPC8-CoA (R07891, EC 2.3.1.16). Catalysed by acetyl-CoA acyltransferase: fadI (DI57_03470), fadA (DI57_19550).
* 3-Oxo-OPC6-CoA <=> OPC4-CoA. OPC4-CoA + Acetyl-CoA <=> CoA + 3-Oxo-OPC6-CoA (R07895, EC 2.3.1.16). Catalysed by acetyl-CoA acyltransferase: fadI, fadA.
* 3-Oxo-OPC4-CoA <=> (+)-7-Isojasmonic acid CoA. (+)-7-Isojasmonic acid CoA + Acetyl-CoA <=> CoA + 3-Oxo-OPC4-CoA (R07899, EC 2.3.1.16). Catalysed by acetyl-CoA acyltransferase: fadI, fadA.
* Acetyl-CoA <=> Acetoacetyl-CoA. 2 Acetyl-CoA <=> CoA + Acetoacetyl-CoA (R00238, EC 2.3.1.16, 2.3.1.9). Catalysed by acetyl-CoA C-acetyltransferase: DI57_01105, DI57_09680; acetyl-CoA acyltransferase: fadI, fadA.
* trans-Anhydromevalonate 5-phosphate <=> Isopentenyl phosphate. trans-Anhydromevalonate 5-phosphate <=> Isopentenyl phosphate + CO2 (R12895, EC 4.1.1.126). Catalysed by flavin prenyltransferase: DI57_01545, DI57_03590.
* (5S,6S)-6-Amino-5-hydroxycyclohexa-1,3-diene-1-carboxylate <=> (1R,6S)-6-Amino-5-oxocyclohex-2-ene-1-carboxylate (R09707, EC 5.3.3.17). Catalysed by trans-2,3-dihydro-3-hydroxyanthranilate isomerase: DI57_08995.
* 2-Phosphoglycolate <=> Glycolate. 2-Phosphoglycolate + H2O <=> Glycolate + Orthophosphate (R01334, EC 3.1.3.18). Catalysed by phosphoglycolate phosphatase: DI57_20200.
* Hydrogen peroxide <=> Oxygen. 2 Hydrogen peroxide <=> Oxygen + 2 H2O (R00009, EC 1.11.1.6). Catalysed by catalase: katE (DI57_09810).
* Glyoxylate + L-Glutamate <=> 2-Oxoglutarate + Glycine. Glycine + 2-Oxoglutarate <=> Glyoxylate + L-Glutamate (R00372, EC 2.6.1.-). Catalysed by 2-aminoadipate transaminase: DI57_02005.
* Glycine <=> L-Serine. 5,10-Methylenetetrahydrofolate + Glycine + H2O <=> Tetrahydrofolate + L-Serine (R00945, EC 2.1.2.1). Catalysed by glycine hydroxymethyltransferase: DI57_02640.
* Hydroxypyruvate <=> D-Glycerate. D-Glycerate + NAD+ <=> Hydroxypyruvate + NADH + H+ (R01388, EC 1.1.1.81). Catalysed by glyoxylate/hydroxypyruvate/2-ketogluconate reductase: DI57_17625; glyoxylate/hydroxypyruvate reductase: ghrA (DI57_10605).
* Hydroxypyruvate <=> D-Glycerate. D-Glycerate + NADP+ <=> Hydroxypyruvate + NADPH + H+ (R01392, EC 1.1.1.79, 1.1.1.81). Catalysed by glyoxylate/hydroxypyruvate/2-ketogluconate reductase: DI57_17625; glyoxylate/hydroxypyruvate reductase: ghrA.
* Glycine <=> Ammonia. Glycine + Tetrahydrofolate + NAD+ <=> 5,10-Methylenetetrahydrofolate + Ammonia + CO2 + NADH + H+ (R01221, EC 1.4.1.27). Catalysed by glycine cleavage system P protein (glycine dehydrogenase): DI57_00835; dihydrolipoyl dehydrogenase: DI57_14790; glycine cleavage system T protein (aminomethyltransferase): gcvT (DI57_00825); glycine cleavage system H protein: DI57_00830.
* D-Fructose 6-phosphate <=> D-Mannose 6-phosphate. D-Mannose 6-phosphate <=> D-Fructose 6-phosphate (R00772, EC 5.3.1.8). Catalysed by mannose-6-phosphate isomerase: DI57_09200.
* D-Mannose 6-phosphate <=> D-Mannose 1-phosphate (R01818, EC 5.4.2.8). Catalysed by phosphomannomutase: DI57_04585.
* D-Mannose 1-phosphate <=> GDP-mannose. GTP + D-Mannose 1-phosphate <=> Diphosphate + GDP-mannose (R00885, EC 2.7.7.13). Catalysed by mannose-1-phosphate guanylyltransferase: cpsB (DI57_04580).
* Anthraniloyl-CoA <=> 2-Methylquinolin-4-ol. Anthraniloyl-CoA + 2 Malonyl-CoA <=> 2-Methylquinolin-4-ol + 3 CO2 + 3 CoA (R12049, EC 2.3.1.-). Catalysed by acyl carrier protein: DI57_10310, DI57_19935, DI57_19940.
* Indoleglycerol phosphate <=> Indole. Indoleglycerol phosphate <=> Indole + D-Glyceraldehyde 3-phosphate (R02340, EC 4.2.1.20). Catalysed by tryptophan synthase alpha chain: DI57_06455; tryptophan synthase beta chain: DI57_06460.
* L-Methionine <=> S-Adenosyl-L-methionine. Orthophosphate + Diphosphate + S-Adenosyl-L-methionine <=> ATP + L-Methionine + H2O (R00177, EC 2.5.1.6). Catalysed by S-adenosylmethionine synthetase: DI57_00720.
* Prephenate <=> L-Arogenate. Oxaloacetate + L-Arogenate <=> L-Aspartate + Prephenate (R01731, EC 2.6.1.57). Catalysed by aromatic-amino-acid transaminase: DI57_16965.
* L-Arogenate <=> L-Phenylalanine. L-Arogenate <=> L-Phenylalanine + H2O + CO2 (R00691, EC 4.2.1.51). Catalysed by chorismate mutase / prephenate dehydratase: pheA.
* L-Lysine <=> Cadaverine. L-Lysine <=> Cadaverine + CO2 (R00462, EC 4.1.1.18). Catalysed by lysine decarboxylase: DI57_14485.
* L-Glutamate + L-Cysteine => gamma-L-Glutamyl-L-cysteine. ATP + L-Glutamate + L-Cysteine <=> ADP + Orthophosphate + gamma-L-Glutamyl-L-cysteine (R00894, EC 6.3.2.2). Catalysed by glutamate---cysteine ligase: DI57_01835.
* trans,trans-Farnesyl diphosphate <=> di-trans,poly-cis-Undecaprenyl diphosphate. trans,trans-Farnesyl diphosphate + 8 Isopentenyl diphosphate <=> di-trans,poly-cis-Undecaprenyl diphosphate + 8 Diphosphate (R06447, EC 2.5.1.31). Catalysed by undecaprenyl diphosphate synthase: DI57_14545.
* trans,trans-Farnesyl diphosphate <=> all-trans-Octaprenyl diphosphate. trans,trans-Farnesyl diphosphate + 5 Isopentenyl diphosphate <=> all-trans-Octaprenyl diphosphate + 5 Diphosphate (R09248, EC 2.5.1.90). Catalysed by octaprenyl-diphosphate synthase: DI57_21030.
* Acyl-carrier protein + Malonyl-CoA <=> Malonyl-[acyl-carrier protein]. Malonyl-CoA + Acyl-carrier protein <=> CoA + Malonyl-[acyl-carrier protein] (R01626, EC 2.3.1.39). Catalysed by [acyl-carrier-protein] S-malonyltransferase: DI57_10320.
* Acetyl-CoA <=> Malonyl-CoA. ATP + Acetyl-CoA + HCO3- <=> ADP + Orthophosphate + Malonyl-CoA (R00742, EC 6.4.1.2). Catalysed by acetyl-CoA carboxylase, biotin carboxylase subunit: DI57_20700; acetyl-CoA carboxylase carboxyl transferase subunit alpha: DI57_14490; acetyl-CoA carboxylase carboxyl transferase subunit beta: DI57_03560; acetyl-CoA carboxylase biotin carboxyl carrier protein: DI57_20705.
* Acetaldehyde <=> Acetate. Acetaldehyde + NAD+ + H2O <=> Acetate + NADH + H+ (R00710, EC 1.2.1.3). Catalysed by aldehyde dehydrogenase (NAD+): DI57_15715.
* Acetate <=> Acetyl-CoA. ATP + Acetate + CoA <=> AMP + Diphosphate + Acetyl-CoA (R00235, EC 6.2.1.1). Catalysed by acetyl-CoA synthetase: DI57_16875.
* Propanoyl-CoA + Acetyl-CoA <=> 2-Methylacetoacetyl-CoA. Propanoyl-CoA + Acetyl-CoA <=> CoA + 2-Methylacetoacetyl-CoA (R00927, EC 2.3.1.16). Catalysed by acetyl-CoA acyltransferase: fadI, fadA.
* cis-beta-D-Glucosyl-2-hydroxycinnamate <=> cis-2-Hydroxycinnamate. cis-beta-D-Glucosyl-2-hydroxycinnamate + H2O <=> cis-2-Hydroxycinnamate + D-Glucose (R04998, EC 3.2.1.21). Catalysed by beta-glucosidase: DI57_04270; beta-glucosidase: DI57_04680.
* Acetaldehyde <=> Acetate. Acetaldehyde + NADP+ + H2O <=> Acetate + NADPH + H+ (R00711, EC 1.2.1.-). Catalysed by aldehyde dehydrogenase: DI57_17740.
* Malonyl-CoA <=> Dodecanoyl-[acyl-carrier protein]. Malonyl-CoA + Acetyl-CoA <=> Dodecanoyl-[acyl-carrier protein] (R11671). Catalysed by 3-oxoacyl-[acyl-carrier protein] reductase: fabG (DI57_10315), DI57_11655, DI57_12810, fabG (DI57_19880); enoyl-[acyl-carrier protein] reductase I: DI57_06600; [acyl-carrier-protein] S-malonyltransferase: DI57_10320.
* L-Aspartate <=> Oxaloacetate. L-Aspartate + 2-Oxoglutarate <=> Oxaloacetate + L-Glutamate (R00355, EC 2.6.1.1). Catalysed by aspartate aminotransferase: DI57_11150.
* Oxaloacetate <=> Phosphoenolpyruvate. ATP + Oxaloacetate <=> ADP + Phosphoenolpyruvate + CO2 (R00341, EC 4.1.1.49). Catalysed by phosphoenolpyruvate carboxykinase (ATP): DI57_20120.
* Pyruvate <=> Phosphoenolpyruvate. ATP + Pyruvate + H2O <=> AMP + Phosphoenolpyruvate + Orthophosphate (R00199, EC 2.7.9.2). Catalysed by pyruvate, water dikinase: DI57_09650.
* Pyruvate <=> Phosphoenolpyruvate. ATP + Pyruvate <=> ADP + Phosphoenolpyruvate (R00200, EC 2.7.1.40). Catalysed by pyruvate kinase: DI57_05555, DI57_09540.
* Pyruvate <=> Acetyl-CoA. Pyruvate + CoA + NAD+ <=> Acetyl-CoA + CO2 + NADH + H+ (R00209, EC 1.2.1.104). Catalysed by pyruvate dehydrogenase E1 component: aceE (DI57_14800); dihydrolipoyl dehydrogenase: DI57_14790; pyruvate dehydrogenase E2 component (dihydrolipoyllysine-residue acetyltransferase): aceF (DI57_14795).
* Pyruvate <=> Acetyl-CoA. 2 Reduced ferredoxin + Acetyl-CoA + CO2 + 2 H+ <=> 2 Oxidized ferredoxin + Pyruvate + CoA (R01196, EC 1.2.7.1). Catalysed by pyruvate-ferredoxin/flavodoxin oxidoreductase: DI57_06885.
* 4-Coumarate <=> 4-Hydroxystyrene. 4-Coumarate <=> 4-Hydroxystyrene + CO2 (R02952, EC 4.1.1.102). Catalysed by flavin prenyltransferase: DI57_01545, DI57_03590.
* Sinapyl alcohol <=> Syringyl lignin (R03919, EC 1.11.1.21). Catalysed by catalase-peroxidase: DI57_19085.
* Dopamine <=> 3,4-Dihydroxyphenylacetaldehyde. Dopamine + H2O + Oxygen <=> 3,4-Dihydroxyphenylacetaldehyde + Ammonia + Hydrogen peroxide (R04300, EC 1.4.3.21). Catalysed by primary-amine oxidase: tynA (DI57_08545).
* L-Tyrosine <=> 3-(4-Hydroxyphenyl)pyruvate. L-Tyrosine + 2-Oxoglutarate <=> 3-(4-Hydroxyphenyl)pyruvate + L-Glutamate (R00734, EC 2.6.1.1, 2.6.1.57, 2.6.1.9). Catalysed by aspartate aminotransferase: DI57_11150; histidinol-phosphate aminotransferase: DI57_04730; aromatic-amino-acid transaminase: DI57_16965.
* Coniferyl alcohol <=> Guaiacyl lignin (R02596, EC 1.11.1.21). Catalysed by catalase-peroxidase: DI57_19085.
* 4-Coumaryl alcohol <=> p-Hydroxyphenyl lignin (R04007, EC 1.11.1.21). Catalysed by catalase-peroxidase: DI57_19085.
* Dimethylallyl diphosphate <=> tRNA containing 6-isopentenyladenosine. Dimethylallyl diphosphate + tRNA adenine <=> Diphosphate + tRNA containing 6-isopentenyladenosine (R01122, EC 2.5.1.75). Catalysed by tRNA dimethylallyltransferase: miaA (DI57_16460).
* Dimethylallyl diphosphate <=> 1-Hydroxy-2-methyl-2-butenyl 4-diphosphate. Dimethylallyl diphosphate + 2 Oxidized ferredoxin + H2O <=> 1-Hydroxy-2-methyl-2-butenyl 4-diphosphate + 2 Reduced ferredoxin + 2 H+ (R08210, EC 1.17.7.4). Catalysed by 4-hydroxy-3-methylbut-2-en-1-yl diphosphate reductase: ispH.
* Menaquinone <=> Menaquinol. Menaquinone + H+ + NADH <=> Menaquinol + NAD+ (R02964, EC 1.6.5.2). Catalysed by NAD(P)H dehydrogenase (quinone): DI57_08400; NAD(P)H dehydrogenase (quinone): DI57_10735; NAD(P)H dehydrogenase (quinone): DI57_16310.
* Isochorismate <=> (2S,3S)-2,3-Dihydro-2,3-dihydroxybenzoate. Isochorismate + H2O <=> (2S,3S)-2,3-Dihydro-2,3-dihydroxybenzoate + Pyruvate (R03037, EC 3.3.2.1). Catalysed by bifunctional isochorismate lyase / aryl carrier protein: DI57_12840.
* (2S,3S)-2,3-Dihydro-2,3-dihydroxybenzoate <=> 2,3-Dihydroxybenzoate. (2S,3S)-2,3-Dihydro-2,3-dihydroxybenzoate + NAD+ <=> 2,3-Dihydroxybenzoate + NADH + H+ (R01505, EC 1.3.1.28). Catalysed by 2,3-dihydro-2,3-dihydroxybenzoate dehydrogenase: DI57_12835.
* 2,3-Dihydroxybenzoate <=> Enterochelin. 6 ATP + 3 2,3-Dihydroxybenzoate + 3 L-Serine <=> Enterochelin + 6 AMP + 6 Diphosphate (R07644, EC 6.3.2.14). Catalysed by bifunctional isochorismate lyase / aryl carrier protein: DI57_12840; enterobactin synthetase component D / holo-[acyl-carrier protein] synthase: DI57_12900; 2,3-dihydroxybenzoate---[aryl-carrier protein] ligase: entE (DI57_12845); L-serine---[L-seryl-carrier protein] ligase: entF (DI57_12880).
* Phylloquinol <=> Phylloquinone. Phylloquinone + NADH + H+ <=> Phylloquinol + NAD+ (R03816, EC 1.6.5.2). Catalysed by NAD(P)H dehydrogenase (quinone): DI57_08400; NAD(P)H dehydrogenase (quinone): DI57_10735; NAD(P)H dehydrogenase (quinone): DI57_16310.
* (S)-2-Acetolactate <=> (R)-Acetoin. (S)-2-Acetolactate <=> (R)-Acetoin + CO2 (R02948, EC 4.1.1.5). Catalysed by acetolactate decarboxylase: DI57_12995.
* Diacetyl <=> (S)-Acetoin. Diacetyl + NADH + H+ <=> (S)-Acetoin + NAD+ (R09078, EC 1.1.1.304). Catalysed by meso-butanediol dehydrogenase / (S,S)-butanediol dehydrogenase / diacetyl reductase: DI57_12985.
* L-Valine <=> 3-Methyl-2-oxobutanoic acid. L-Valine + Pyruvate <=> 3-Methyl-2-oxobutanoic acid + L-Alanine (R01215, EC 2.6.1.66). Catalysed by valine--pyruvate aminotransferase: avtA (DI57_17720); alanine-synthesizing transaminase: DI57_03720.
* 2-Oxoglutarate <=> Succinyl-CoA. 2-Oxoglutarate + CoA + NAD+ <=> Succinyl-CoA + CO2 + NADH + H+ (R08549, EC 1.2.1.105). Catalysed by 2-oxoglutarate dehydrogenase E1 component: DI57_12320; dihydrolipoyl dehydrogenase: DI57_14790; 2-oxoglutarate dehydrogenase E2 component (dihydrolipoamide succinyltransferase): DI57_12315.
* L-Glutamate <=> 2-Oxoglutarate. 2 L-Glutamate + NADP+ <=> L-Glutamine + 2-Oxoglutarate + NADPH + H+ (R00114, EC 1.4.1.13). Catalysed by glutamate synthase (NADPH) small chain: DI57_20860.
* L-Glutamate <=> L-Glutamyl 5-phosphate. ATP + L-Glutamate <=> ADP + L-Glutamyl 5-phosphate (R00239, EC 2.7.2.11). Catalysed by glutamate 5-kinase: DI57_14200.
* L-Glutamate <=> N-Acetyl-L-glutamate. Acetyl-CoA + L-Glutamate <=> CoA + N-Acetyl-L-glutamate (R00259, EC 2.3.1.1). Catalysed by amino-acid N-acetyltransferase: DI57_01245.
* N-Acetyl-L-glutamate <=> N-Acetyl-L-glutamate 5-phosphate. ATP + N-Acetyl-L-glutamate <=> ADP + N-Acetyl-L-glutamate 5-phosphate (R02649, EC 2.7.2.8). Catalysed by acetylglutamate kinase: DI57_19120.
* L-Glutamate + L-Aspartate 4-semialdehyde <=> 2-Oxoglutarate + L-2,4-Diaminobutanoate (R06977, EC 2.6.1.76). Catalysed by diaminobutyrate-2-oxoglutarate transaminase: DI57_04365.
* Links L-2,4-Diaminobutanoate and 1,3-Diaminopropane. L-2,4-Diaminobutanoate <=> 1,3-Diaminopropane + CO2 (R07650, EC 4.1.1.86). Catalysed by L-2,4-diaminobutyrate decarboxylase: DI57_04360.
* Uroporphyrinogen I <=> Coproporphyrinogen I. Uroporphyrinogen I <=> Coproporphyrinogen I + 4 CO2 (R04972, EC 4.1.1.37). Catalysed by uroporphyrinogen decarboxylase: hemE.
* Heme <=> Heme O. Heme + H2O + trans,trans-Farnesyl diphosphate <=> Heme O + Diphosphate (R07411, EC 2.5.1.141). Catalysed by heme o synthase: DI57_13720.
* 3-Phospho-D-glycerate <=> 3-Phospho-D-glyceroyl phosphate. ATP + 3-Phospho-D-glycerate <=> ADP + 3-Phospho-D-glyceroyl phosphate (R01512, EC 2.7.2.3). Catalysed by phosphoglycerate kinase: DI57_00755.
* 3-Phospho-D-glycerate <=> 3-Phosphonooxypyruvate. 3-Phospho-D-glycerate + NAD+ <=> 3-Phosphonooxypyruvate + NADH + H+ (R01513, EC 1.1.1.95). Catalysed by D-3-phosphoglycerate dehydrogenase / 2-oxoglutarate reductase: DI57_00790, DI57_19780.
* L-Serine <=> Pyruvate. L-Serine <=> Pyruvate + Ammonia (R00220, EC 4.3.1.17, 4.3.1.19). Catalysed by L-serine dehydratase: DI57_01315, DI57_05765; threonine dehydratase: DI57_19235, DI57_21315.
* L-Serine <=> O-Phospho-L-serine. O-Phospho-L-serine + H2O <=> L-Serine + Orthophosphate (R00582, EC 3.1.3.3). Catalysed by phosphoserine phosphatase: serB (DI57_15340).
* O-Phospho-L-serine <=> 3-Phosphonooxypyruvate. O-Phospho-L-serine + 2-Oxoglutarate <=> 3-Phosphonooxypyruvate + L-Glutamate (R04173, EC 2.6.1.52). Catalysed by phosphoserine aminotransferase: DI57_11250.
* L-Serine <=> L-Cysteine. L-Serine + Hydrogen sulfide <=> L-Cysteine + H2O (R00891, EC 4.2.1.22). Catalysed by cystathionine beta-synthase: DI57_09530.
* L-Serine <=> L-Cystathionine. L-Serine + L-Homocysteine <=> L-Cystathionine + H2O (R01290, EC 4.2.1.22). Catalysed by cystathionine beta-synthase: DI57_09530.
* L-Cystathionine <=> L-Cysteine. L-Cystathionine + H2O <=> L-Cysteine + Ammonia + 2-Oxobutanoate (R01001, EC 4.4.1.1). Catalysed by cystathionine gamma-lyase: DI57_09535.
* L-Cystathionine <=> L-Homocysteine. L-Cystathionine + H2O <=> L-Homocysteine + Ammonia + Pyruvate (R01286, EC 4.4.1.13). Catalysed by cysteine-S-conjugate beta-lyase: DI57_00425; cysteine-S-conjugate beta-lyase: DI57_09235.
* L-Homocysteine <=> L-Methionine. 5-Methyltetrahydrofolate + L-Homocysteine <=> Tetrahydrofolate + L-Methionine (R00946, EC 2.1.1.13). Catalysed by 5-methyltetrahydrofolate--homocysteine methyltransferase: metH (DI57_17335).
* 2-(2'-Methylthio)ethylmalic acid <=> 3-(2'-Methylthio)ethylmalic acid (R08620, EC 4.2.1.170). Catalysed by 3-isopropylmalate/(R)-2-methylmalate dehydratase large subunit: DI57_15005.
* 2-Oxo-5-methylthiopentanoic acid <=> Homomethionine. 2-Oxo-5-methylthiopentanoic acid + L-Amino acid <=> Homomethionine + 2-Oxo acid (R08622, EC 2.6.1.-). Catalysed by branched-chain amino acid aminotransferase: DI57_19225.
* L-Homocysteine <=> L-Methionine. 5-Methyltetrahydropteroyltri-L-glutamate + L-Homocysteine <=> Tetrahydropteroyltri-L-glutamate + L-Methionine (R04405, EC 2.1.1.14). Catalysed by 5-methyltetrahydropteroyltriglutamate--homocysteine methyltransferase: DI57_08245, DI57_19480.
* L-Homocysteine <=> L-Methionine. S-Methyl-L-methionine + L-Homocysteine <=> 2 L-Methionine (R11063, EC 2.1.1.10). Catalysed by homocysteine S-methyltransferase: DI57_14040.
* D-Glycerate <=> 2-Phospho-D-glycerate. D-Glycerate + ATP <=> 2-Phospho-D-glycerate + ADP (R08572, EC 2.7.1.165). Catalysed by glycerate 2-kinase: DI57_01375.
* 2-Phospho-D-glycerate <=> Phosphoenolpyruvate. 2-Phospho-D-glycerate <=> Phosphoenolpyruvate + H2O (R00658, EC 4.2.1.11). Catalysed by enolase 1/2/3: eno (DI57_01405), DI57_14125.
* 2-Phospho-D-glycerate <=> 3-Phospho-D-glycerate (R01518, EC 5.4.2.11, 5.4.2.12). Catalysed by 2,3-bisphosphoglycerate-dependent phosphoglycerate mutase: gpmA (DI57_12180); 2,3-bisphosphoglycerate-independent phosphoglycerate mutase: DI57_17840; 2,3-bisphosphoglycerate-dependent phosphoglycerate mutase: DI57_15295.
* Ammonia <=> Carbamoyl phosphate. ATP + Ammonia + HCO3- <=> ADP + Carbamoyl phosphate + H2O (R00150, EC 2.7.2.2). Catalysed by carbamate kinase: DI57_01980, DI57_16060.
* Ammonia <=> L-Glutamine. L-Glutamine + H2O <=> L-Glutamate + Ammonia (R00256, EC 3.5.1.2, 6.3.5.5). Catalysed by glutaminase: DI57_07780; carbamoyl-phosphate synthase large subunit: carB; carbamoyl-phosphate synthase small subunit: DI57_15150.
* L-Proline <=> (S)-1-Pyrroline-5-carboxylate. L-Proline + NAD+ <=> (S)-1-Pyrroline-5-carboxylate + NADH + H+ (R01248, EC 1.5.1.2). Catalysed by pyrroline-5-carboxylate reductase: DI57_13930.
* L-Proline <=> (S)-1-Pyrroline-5-carboxylate. L-Proline + NADP+ <=> (S)-1-Pyrroline-5-carboxylate + NADPH + H+ (R01251, EC 1.5.1.2). Catalysed by pyrroline-5-carboxylate reductase: DI57_13930.
* L-Proline <=> (S)-1-Pyrroline-5-carboxylate. L-Proline + Quinone <=> (S)-1-Pyrroline-5-carboxylate + Hydroquinone (R01253, EC 1.5.5.2). Catalysed by RHH-type transcriptional regulator, proline utilization regulon repressor / proline dehydrogenase / delta 1-pyrroline-5-carboxylate dehydrogenase: putA (DI57_10675).
* ATP + Glycerol <=> ADP + sn-Glycerol 3-phosphate (R00847, EC 2.7.1.30). Catalysed by glycerol kinase: glpK (DI57_19010).
* Links Glycerol and Glycerone. Glycerol + NAD+ <=> Glycerone + NADH + H+ (R01034, EC 1.1.1.6). Catalysed by glycerol dehydrogenase: gldA (DI57_19090).
* ATP + Glycerone <=> ADP + Glycerone phosphate (R01011, EC 2.7.1.29). Catalysed by glycerone kinase: DI57_20880.
* Links D-Glyceraldehyde and D-Glycerate. D-Glyceraldehyde + NAD+ + H2O <=> D-Glycerate + NADH + H+ (R01752, EC 1.2.1.3). Catalysed by aldehyde dehydrogenase (NAD+): DI57_15715.
* Phosphatidate <=> CDP-diacylglycerol. CDP-diacylglycerol + H2O <=> CMP + Phosphatidate (R01797, EC 3.6.1.26). Catalysed by CDP-diacylglycerol pyrophosphatase: DI57_18975.
* CDP-diacylglycerol <=> Phosphatidylserine. CDP-diacylglycerol + L-Serine <=> CMP + Phosphatidylserine (R01800, EC 2.7.8.8). Catalysed by CDP-diacylglycerol---serine O-phosphatidyltransferase: pssA (DI57_02470).
* Phosphatidylserine <=> Phosphatidylethanolamine. Phosphatidylserine <=> Phosphatidylethanolamine + CO2 (R02055, EC 4.1.1.65). Catalysed by phosphatidylserine decarboxylase: psd (DI57_16515).
* Phosphatidate <=> CDP-diacylglycerol. CTP + Phosphatidate <=> Diphosphate + CDP-diacylglycerol (R01799, EC 2.7.7.41). Catalysed by phosphatidate cytidylyltransferase: cdsA (DI57_14540).
* Phosphatidate <=> 1-Acyl-sn-glycerol 3-phosphate. Phosphatidate + CoA <=> 1-Acyl-sn-glycerol 3-phosphate + Acyl-CoA (R02241, EC 2.3.1.51). Catalysed by 1-acyl-sn-glycerol-3-phosphate acyltransferase: DI57_00385.
* 1,2-Diacyl-sn-glycerol <=> Phosphatidate. ATP + 1,2-Diacyl-sn-glycerol <=> ADP + Phosphatidate (R02240, EC 2.7.1.107). Catalysed by diacylglycerol kinase (ATP): DI57_17065.
* Phosphatidylcholine <=> (9Z,12Z,15Z)-Octadecatrienoic acid. Phosphatidylcholine + H2O <=> 1-Acyl-sn-glycero-3-phosphocholine + (9Z,12Z,15Z)-Octadecatrienoic acid (R07859, EC 3.1.1.4). Catalysed by phospholipase A1/A2: DI57_19440.

The pathway described above: Biosynthesis of secondary metabolites - Enterobacter asburiae L1
KEGG pathway eau01110
